Variovorax_CF313_pacbio.gbk_genome_proteins_newids (pranjan77/syncom_tests): Histidine metabolism
Organism: an organism or community that the file does not name
3 reactions and 3 genes.
The model file names no subsystems; reactions are grouped by the subsystem or pathway that their identifiers have in BiGG, VMH, KEGG or MetaCyc, so a group may be only a fragment of its pathway.

1. Allantoate amidinohydrolase  reversible, EC 3.5.3.4
   Allantoate + H2O <=> (-)-Ureidoglycolate + Urea  (cytosol)
   Rhea 11016, 11017; KEGG R02422; MetaNetX MNXR95767

2. Histidinol-phosphate transaminase, EC 2.6.1.9
   L-Glutamate + 3-(Imidazol-4-yl)-2-oxopropyl phosphate => 2-Oxoglutarate + L-Histidinol phosphate  (cytosol)
   Genes: Variovorax_CF313_pacbio_PROKKA_01806 or Variovorax_CF313_pacbio_PROKKA_02175
   Rhea 23744, 23745; KEGG R03243; MetaNetX MNXR95852

3. Phosphoribosylpyrophosphate synthetase, EC 2.7.6.1
   ATP + Alpha-D-Ribose 5-phosphate <=> AMP + H+ + 5-Phospho-alpha-D-ribose 1-diphosphate  (cytosol)
   Genes: Variovorax_CF313_pacbio_PROKKA_05219
   MetaNetX MNXR103215

Genes: Variovorax_CF313_pacbio_PROKKA_01806, Variovorax_CF313_pacbio_PROKKA_02175, Variovorax_CF313_pacbio_PROKKA_05219